One subsystem of EMBL GEMs Pseudomonas nitroreducens NBRC 12694, a genome-scale metabolic model of Pseudomonas nitroreducens NBRC 12694: 3 reactions and 3 genes.
The model file names no subsystems; reactions are grouped by the subsystem or pathway that their identifiers have in BiGG, VMH, KEGG or MetaCyc, so a group may be only a fragment of its pathway.

1. Fatty acid  CoA ligase  hexadecanoate, EC 6.2.1.3
   ATP + CoA + Hexadecanoate (n-C16:0) -> AMP + Palmitoyl-CoA (n-C16:0CoA) + Diphosphate  (cytosol)
   Genes: WP_024762817.1 or WP_065084997.1 or WP_084359772.1

2. Fatty acid  CoA ligase  hexadecenoate
   ATP + CoA + Hexadecenoate (n-C16:1) -> AMP + Hexadecenoyl-CoA (n-C16:1CoA) + Diphosphate  (cytosol)
   Genes: WP_024762817.1 or WP_065084997.1

3. Fatty acid  CoA ligase  octadecenoate
   ATP + CoA + Octadecenoate (n-C18:1) -> AMP + Octadecenoyl-CoA (n-C18:1CoA) + Diphosphate  (cytosol)
   Genes: WP_024762817.1 or WP_065084997.1

Subsystem: Fatty acid activation